One subsystem of AGORA2 Bradyrhizobium japonicum USDA 124, a genome-scale metabolic model of Bradyrhizobium japonicum USDA 124, version 2.01: 24 reactions and 33 genes.

1. aconitase (half-reaction A, Citrate hydro-lyase), EC 4.2.1.3
   Citrate ⇌ cis-Aconitate + Water  (cytosol)
   Genes: unknown gene and (B370_RS0122710 or B370_RS0115885)

2. aconitase (half-reaction B, Isocitrate hydro-lyase), EC 4.2.1.3
   cis-Aconitate + Water ⇌ Isocitrate  (cytosol)
   Genes: (B370_RS0115885 or B370_RS0122710) and unknown gene

3. Isocitrate Dehydrogenase (NADP), EC 1.1.1.42
   Isocitrate + Nicotinamide adenine dinucleotide phosphate → 2-Oxoglutarate + Carbon dioxide + Nicotinamide adenine dinucleotide phosphate - reduced  (cytosol)
   Genes: 1038862.3.4821_7.peg

4. 2-oxoglutarate synthase (rev), EC 1.2.7.3
   Carbon dioxide + Reduced ferredoxin + Succinyl-CoA ⇌ 2-Oxoglutarate + Coenzyme A + Oxidized ferredoxin + proton  (cytosol)
   Genes: 1038862.3.342_14.peg or 1038862.3.344_15.peg

5. 2-oxoglutarate dehydrogenase, EC 1.2.4.2
   2-Oxoglutarate + proton + Thiamine diphosphate → 3-Carboxy-1-hydroxypropyl-ThPP + Carbon dioxide  (cytosol)
   Genes: 1038862.3.5939_13.peg or 1038862.3.5941_12.peg or 1038862.3.5942_11.peg

6. 3-Carboxy-1-hydroxypropyl-ThPP:lipoamide, EC 1.2.4.2
   3-Carboxy-1-hydroxypropyl-ThPP + lipoamide ⇌ S-Succinyldihydrolipoamide + Thiamine diphosphate  (cytosol)
   Genes: 1038862.3.5939_13.peg or 1038862.3.5941_12.peg or 1038862.3.5942_11.peg

7. Isocitrate lyase, EC 4.1.3.1
   Isocitrate → glyoxylate + Succinate  (cytosol)
   Genes: 1038862.3.4554_41.peg

8. succinate dehydrogenase
   Flavin adenine dinucleotide oxidized + Succinate → Flavin adenine dinucleotide reduced + Fumarate  (cytosol)
   Genes: B370_RS0122475 or B370_RS0122470 or (B370_RS0122460 and B370_RS0122465 and unknown gene)

9. fumarate reductase, EC 1.3.99.1
   Fumarate + Menaquinol 8 → Menaquinone 8 + Succinate  (cytosol)
   Genes: 1038862.3.6891_23.peg or 1038862.3.6892_22.peg

10. Malate dehydrogenase (menaquinone 8 as acceptor), EC 1.1.5.4
   L-malate + Menaquinone 8 → Menaquinol 8 + Oxaloacetate  (cytosol)
   Genes: 1038862.3.642_40.peg

11. Malate Dehydrogenase, EC 1.1.1.299, 1.1.1.37
   L-malate + Nicotinamide adenine dinucleotide ⇌ proton + Nicotinamide adenine dinucleotide - reduced + Oxaloacetate  (cytosol)
   Genes: 1038862.3.3831_38.peg or 1038862.3.4187_38.peg or 1038862.3.5946_38.peg

12. Oxaloacetate synthase, reversible, EC 2.3.3.1, 2.3.3.3, 4.1.3.7
   Citrate + Coenzyme A + proton ⇌ Acetyl-CoA + Water + Oxaloacetate  (cytosol)
   Genes: 1038862.3.1545.peg or 1038862.3.5541.peg or 1038862.3.5542.peg

13. phosphoenolpyruvate carboxykinase, EC 4.1.1.49
   ATP + Oxaloacetate → ADP + Carbon dioxide + Phosphoenolpyruvate  (cytosol)
   Genes: B370_RS0130895

14. succinate dehydrogenase (irreversible) (menaquinone8)
   Menaquinone 8 + Succinate → Fumarate + Menaquinol 8  (cytosol)
   Genes: 1038862.3.6893_33.peg or 1038862.3.6894_29.peg

15. fumarate reductase, EC 1.3.99.1
   2-Demethylmenaquinol 8 + Fumarate → 2-Demethylmenaquinone 8 + Succinate  (cytosol)
   Genes: 1038862.3.6891_23.peg or 1038862.3.6892_22.peg

16. succinate dehydrogenase (irreversible), EC 1.3.5.2
   Ubiquinone-8 + Succinate → Fumarate + Ubiquinol-8  (cytosol)
   Genes: 1038862.3.6893_33.peg or 1038862.3.6894_29.peg

17. fumarate reductase, EC 1.3.99.1
   Fumarate + Ubiquinol-8 → Ubiquinone-8 + Succinate  (cytosol)

18. succinyl-CoA synthetase (ADP-forming), EC 6.2.1.5
   ATP + Coenzyme A + Succinate ⇌ ADP + hydrogenphosphate + Succinyl-CoA  (cytosol)
   Genes: 1038862.3.5943_20.peg or 1038862.3.5945_21.peg

19. succinyl-CoA:enzyme N6-(dihydrolipoyl)lysine S-succinyltransferase, irreversible
   dihydrolipoamide + Succinyl-CoA → S-Succinyldihydrolipoamide + Coenzyme A  (cytosol)
   Genes: 1038862.3.5939_13.peg or 1038862.3.5941_12.peg or 1038862.3.5942_11.peg

20. Fumarase, EC 4.2.1.2
   Fumarate + Water ⇌ L-malate  (cytosol)
   Genes: 1038862.3.111_36.peg or 1038862.3.4866_37.peg or 1038862.3.644_36.peg

21. (S)-Malate:FAD oxidoreductase, irreversible
   Flavin adenine dinucleotide oxidized + L-malate → Flavin adenine dinucleotide reduced + Oxaloacetate  (cytosol)
   Genes: B370_RS0103160

22. Malate dehydrogenase (ubiquinone 8 as acceptor), EC 1.1.5.4
   L-malate + Ubiquinone-8 → Oxaloacetate + Ubiquinol-8  (cytosol)
   Genes: 1038862.3.642_40.peg

23. malic enzyme (NAD), EC 1.1.1.38
   L-malate + Nicotinamide adenine dinucleotide → Carbon dioxide + Nicotinamide adenine dinucleotide - reduced + Pyruvate  (cytosol)
   Genes: B370_RS0100340 or B370_RS0123840

24. succinate dehyrdogenase, EC 1.3.99.1
   Flavin adenine dinucleotide reduced + Ubiquinone-8 ⇌ Flavin adenine dinucleotide oxidized + Ubiquinol-8  (cytosol)
   Genes: (B370_RS0122465 and B370_RS0122460) or B370_RS0122475 or B370_RS0122470

Subsystem: Citric acid cycle